One subsystem of filtered-Reactions.tbl (DriesClose/Validation-PaRMMoSaHN), a genome-scale metabolic model of an organism or community that the file does not name: 3 reactions and 1 gene.

- NAD + D-erythro-3-Methylmalate → CO2 + NADH + 2-Oxobutyrate in the cytosol. (2R,3S)-3-methylmalate:NAD+ oxidoreductase (EC 1.1.1.85), encoded by EGBHEG_23940.
- NAD + 3-Isopropylmalate ⇌ H+ + NADH + 2-isopropyl-3-oxosuccinate in the cytosol. 3-Isopropylmalate:NAD+ oxidoreductase (EC 1.1.1.85), encoded by EGBHEG_23940.
- NAD + 3-Isopropylmalate → CO2 + NADH + 4MOP in the cytosol. 3-isopropylmalate dehydrogenase (EC 1.1.1.85), encoded by EGBHEG_23940.

Subsystem: aliphatic glucosinolate biosynthesis, side chain elongation cycle